A KEGG organism pathway
Organism: Pseudoxanthomonas suwonensis J1 (Prokaryotes > Bacteria > other Gammaproteobacteria > Pseudoxanthomonas)
The steps and any description are KEGG's general ones. This genome's genes are matched to them by orthology.

Reactions:
O-1-Alk-1-enyl-2-acyl-sn-glycero-3-phosphoethanolamine => 1-(1-Alkenyl)-sn-glycero-3-phosphoethanolamine. O-1-Alk-1-enyl-2-acyl-sn-glycero-3-phosphoethanolamine + H2O <=> 1-(1-Alkenyl)-sn-glycero-3-phosphoethanolamine + Carboxylate (R07379, EC 3.1.1.4). Catalysed by phospholipase A1/A2: WQ53_14645.
1-Radyl-2-acyl-sn-glycero-3-phosphocholine => 1-Organyl-2-lyso-sn-glycero-3-phosphocholine. 1-Radyl-2-acyl-sn-glycero-3-phosphocholine + H2O <=> 1-Organyl-2-lyso-sn-glycero-3-phosphocholine + Carboxylate (R07387, EC 3.1.1.4). Catalysed by phospholipase A1/A2: WQ53_14645.

Name of this pathway: Ether lipid metabolism - Pseudoxanthomonas suwonensis J1
KEGG pathway psuw00565
Class: Metabolism > Lipid metabolism
